archaetidylserine and archaetidylethanolamine biosynthesis in Acidaminococcus fermentans DSM 20731
Subsystem of . (ModelSEED/MicrobiomeNotebooks), a genome-scale metabolic model of Acidaminococcus fermentans DSM 20731. It holds 4 reactions.
The model file names no subsystems; reactions are grouped by the subsystem or pathway that their identifiers have in BiGG, VMH, KEGG or MetaCyc, so a group may be only a fragment of its pathway.

1. rxn44084_c0, EC 2.7.7.67
   (2S)-2,3-bis{[(3R,7R,11R)-3,7,11,15-tetramethylhexadecyl]oxy}propyl phosphate + CTP -> 5'-O-[({[(2S)-2,3-bis{[(3R,7R,11R)-3,7,11,15-tetramethylhexadecyl]oxy}propoxy]phosphinato}oxy)phosphinato]cytidine + PPi  (cytosol)

2. rxn41413_c0, EC 2.7.8.38
   L-Serine + 5'-O-[({[(2S)-2,3-bis{[(3R,7R,11R)-3,7,11,15-tetramethylhexadecyl]oxy}propoxy]phosphinato}oxy)phosphinato]cytidine -> CMP + H+ + (2S,8S,13R,17R,21R)-2-azaniumyl-13,17,21,25-tetramethyl-5-oxido-8-{[(3R,7R,11R)-3,7,11,15-tetramethylhexadecyl]oxy}-4,6,10-trioxa-5-phosphahexacosan-1-oate 5-oxide  (cytosol)

3. rxn45998_c0
   H+ + (2S,8S,13R,17R,21R)-2-azaniumyl-13,17,21,25-tetramethyl-5-oxido-8-{[(3R,7R,11R)-3,7,11,15-tetramethylhexadecyl]oxy}-4,6,10-trioxa-5-phosphahexacosan-1-oate 5-oxide -> CO2 + 2,3-O-phytanyl-sn-glycero-1-phosphoethanolamine  (cytosol)

4. archaetidylserine decarboxylase (rxn21234_c0)
   H+ + (2S,8S,12E,16E,20E)-2-azaniumyl-13,17,21,25-tetramethyl-5-oxido-8-{[(2E,6E,10E)-3,7,11,15-tetramethylhexadeca-2,6,10,14-tetraen-1-yl]oxy}-4,6,10-trioxa-5-phosphahexacosa-12,16,20,24-tetraen-1-oate 5-oxide -> CO2 + 2,3-bis-O-geranylgeranyl-sn-glycero-1-phosphoethanolamine  (cytosol)